Secondary transporters in an organism or community that the file does not name
Subsystem of W289_S348.asm1 (Gibbons-Lab/2023_cdiff_venturelli), a genome-scale metabolic model of an organism or community that the file does not name. It holds 13 reactions and 20 genes.
The model file names no subsystems; reactions are grouped by the subsystem or pathway that their identifiers have in BiGG, VMH, KEGG or MetaCyc, so a group may be only a fragment of its pathway.

1. ABG4t2
   4-aminobenzoate-glutamate [extracellular space] + H+ [extracellular space] → 4-aminobenzoate-glutamate [cytosol] + H+ [cytosol]
   Genes: W289_S348_k141_59_200 or W289_S348_k141_60_13

2. CAt6
   Calcium [cytosol] + Sodium [extracellular space] ⇌ Calcium [extracellular space] + Sodium [cytosol]
   Genes: W289_S348_k141_4_138

3. CELBt2
   Cellobiose [extracellular space] + H+ [extracellular space] → Cellobiose [cytosol] + H+ [cytosol]
   Genes: W289_S348_k141_34_174

4. 2-dehydro-3-deoxy-D-gluconate transport via proton symport, reversible (DDGLCNt2r)
   2-Dehydro-3-deoxy-D-gluconate [extracellular space] + H+ [extracellular space] → 2-Dehydro-3-deoxy-D-gluconate [cytosol] + H+ [cytosol]
   Genes: W289_S348_k141_59_102 or W289_S348_k141_7_25

5. GALt2_3
   Beta D-Galactose [extracellular space] + H+ [extracellular space] → Beta D-Galactose [cytosol] + H+ [cytosol]
   Genes: W289_S348_k141_34_174

6. GLCAt2
   Alpha D-glucose [extracellular space] + H+ [extracellular space] → Alpha D-glucose [cytosol] + H+ [cytosol]
   Genes: W289_S348_k141_34_174

7. HMR 3951 (HMR_3951)
   Sodium [extracellular space] + Sulfite [extracellular space] → Sodium [cytosol] + Sulfite [cytosol]
   Genes: W289_S348_k141_42_27 or W289_S348_k141_4_176

8. MALt3r
   H+ [extracellular space] + L-Malate [cytosol] → H+ [cytosol] + L-Malate [extracellular space]
   Genes: W289_S348_k141_42_45 or W289_S348_k141_71_75

9. NAt6
   H+ [extracellular space] + Sodium [extracellular space] → H+ [cytosol] + Sodium [cytosol]
   Genes: W289_S348_k141_14_27 or W289_S348_k141_42_130 or W289_S348_k141_42_170 or W289_S348_k141_4_27 or W289_S348_k141_4_56 or W289_S348_k141_51_15

10. D sorbitol transport in via proton symport (SBTt2)
   H+ [extracellular space] + D-Sorbitol [extracellular space] → H+ [cytosol] + D-Sorbitol [cytosol]
   Genes: W289_S348_k141_34_174

11. XANt3
   Uracil [extracellular space] + Xanthine [extracellular space] → Uracil [cytosol] + Xanthine [cytosol]
   Genes: W289_S348_k141_42_25

12. Major Facilitator(MFS) TCDB:2.A.18.6.3 (r1143)
   L-Aspartate [extracellular space] + Sodium [extracellular space] → L-Aspartate [cytosol] + Sodium [cytosol]
   Genes: W289_S348_k141_34_182

13. Major Facilitator(MFS) TCDB:2.A.1.14.6 (r2136)
   Sodium [extracellular space] + Phosphate [extracellular space] → Sodium [cytosol] + Phosphate [cytosol]
   Genes: W289_S348_k141_11_98 or W289_S348_k141_18_113